# Cardiolipin Biosynthesis CL(18:1(9Z)/20:4(5Z,8Z,11Z,14Z)/22:5(4Z,7Z,10Z,13Z,16Z)/20:4(5Z,8Z,11Z,14Z)) (SMP0079348, PW080364)

Organism: Bos taurus
Category: Metabolic

## Summary
Cardiolipin (CL) is an important component of the inner mitochondrial membrane where it constitutes about 20% of the total lipid composition. It is essential for the optimal function of numerous enzymes that are involved in mitochondrial energy metabolism. (Wikipedia) Cardiolipin biosynthesis occurs mainly in the mitochondria, but there also exists an alternative synthesis route for CDP-diacylglycerol that takes place in the endoplasmic reticulum. This second route may supplement this pathway. All membrane-localized enzymes are coloured dark green in the image. First, dihydroxyacetone phosphate (or glycerone phosphate) from glycolysis is used by the cytosolic enzyme glycerol-3-phosphate dehydrogenase [NAD(+)] to synthesize sn-glycerol 3-phosphate. Second, the mitochondrial outer membrane enzyme glycerol-3-phosphate acyltransferase esterifies an acyl-group to the sn-1 position of sn-glycerol 3-phosphate to form 1-acyl-sn-glycerol 3-phosphate (lysophosphatidic acid or LPA). Third, the enzyme 1-acyl-sn-glycerol-3-phosphate acyltransferase converts LPA into phosphatidic acid (PA or 1,2-diacyl-sn-glycerol 3-phosphate) by esterifying an acyl-group to the sn-2 position of the glycerol backbone. PA is then transferred to the inner mitochondrial membrane to continue cardiolipin synthesis. Fourth, magnesium-dependent phosphatidate cytidylyltransferase catalyzes the conversion of PA into CDP-diacylglycerol. Fifth, CDP-diacylglycerol--glycerol-3-phosphate 3-phosphatidyltransferase synthesizes phosphatidylglycerophosphate (PGP). Sixth, phosphatidylglycerophosphatase and protein-tyrosine phosphatase dephosphorylates PGP to form phosphatidylglycerol (PG). Last, cardiolipin synthase catalyzes the synthesis of cardiolipin by transferring a phosphatidyl group from a second CDP-diacylglycerol to PG. It requires a divalent metal cation cofactor.

## Reactions and transport
1. NADH + Dihydroxyacetone phosphate + Hydrogen Ion => NAD + Glycerol 3-phosphate; enzyme: Glycerol-3-phosphate dehydrogenase [NAD(+)], cytoplasmic (GPD1)
2. Oleoyl-CoA + Glycerol 3-phosphate => Coenzyme A + LPA(18:1(9Z)/0:0); enzyme: Dihydroxyacetone phosphate acyltransferase (GNPAT)
3. LPA(18:1(9Z)/0:0) + Arachidonyl-CoA => PA(18:1(9Z)/20:4(5Z,8Z,11Z,14Z)) + Coenzyme A; enzyme: 1-acyl-sn-glycerol-3-phosphate acyltransferase delta (AGPAT4)
4. Transport: PA(18:1(9Z)/20:4(5Z,8Z,11Z,14Z)) [Mitochondrial Outer Membrane] => PA(18:1(9Z)/20:4(5Z,8Z,11Z,14Z)) [Mitochondrial Inner Membrane]
5. PA(18:1(9Z)/20:4(5Z,8Z,11Z,14Z)) + Cytidine triphosphate => CDP-DG(18:1(9Z)/20:4(5Z,8Z,11Z,14Z)) + Pyrophosphate; enzyme: Phosphatidate cytidylyltransferase 2 (CDS2); EC 2.7.7.41
6. CDP-DG(18:1(9Z)/20:4(5Z,8Z,11Z,14Z)) + Glycerol 3-phosphate => Cytidine monophosphate + PGP(18:1(9Z)/20:4(5Z,8Z,11Z,14Z)); enzyme: CDP-diacylglycerol--glycerol-3-phosphate 3-phosphatidyltransferase, mitochondrial (PGS1); EC 2.7.8.5
7. Water + PGP(18:1(9Z)/20:4(5Z,8Z,11Z,14Z)) => Phosphate + PG(18:1(9Z)/20:4(5Z,8Z,11Z,14Z)); enzyme: Protein tyrosine phosphatase, mitochondrial 1 (PTPMT1)
8. CDP-DG(22:5(4Z,7Z,10Z,13Z,16Z)/20:4(5Z,8Z,11Z,14Z)) + PG(18:1(9Z)/20:4(5Z,8Z,11Z,14Z)) => Cytidine monophosphate + CL(18:1(9Z)/20:4(5Z,8Z,11Z,14Z)/22:5(4Z,7Z,10Z,13Z,16Z)/20:4(5Z,8Z,11Z,14Z)); enzyme: CRLS1 protein (CRLS1)

## Linked pathways
Glycolysis via Dihydroxyacetone phosphate

## Proteins
Glycerol-3-phosphate dehydrogenase [NAD(+)], cytoplasmic (GPD1, Q5EA88); Phosphatidate cytidylyltransferase 2 (CDS2, A0JNC1); Dihydroxyacetone phosphate acyltransferase (GNPAT, A4IF87); CDP-diacylglycerol--glycerol-3-phosphate 3-phosphatidyltransferase, mitochondrial (PGS1, Q2KJ28); CRLS1 protein (CRLS1, A5PJS7); Protein tyrosine phosphatase, mitochondrial 1 (PTPMT1, Q2NKZ7); 1-acyl-sn-glycerol-3-phosphate acyltransferase delta (AGPAT4, Q5E9R2)

## Metabolites
Arachidonyl-CoA; CDP-DG(18:1(9Z)/20:4(5Z,8Z,11Z,14Z)); CDP-DG(22:5(4Z,7Z,10Z,13Z,16Z)/20:4(5Z,8Z,11Z,14Z)); CL(18:1(9Z)/20:4(5Z,8Z,11Z,14Z)/22:5(4Z,7Z,10Z,13Z,16Z)/20:4(5Z,8Z,11Z,14Z)); Coenzyme A; Cytidine monophosphate; Cytidine triphosphate; Dihydroxyacetone phosphate; Glycerol 3-phosphate; Hydrogen Ion; LPA(18:1(9Z)/0:0); NAD; NADH; Oleoyl-CoA; PA(18:1(9Z)/20:4(5Z,8Z,11Z,14Z)); PG(18:1(9Z)/20:4(5Z,8Z,11Z,14Z)); PGP(18:1(9Z)/20:4(5Z,8Z,11Z,14Z)); Phosphate; Pyrophosphate; Water